One subsystem of EMBL GEMs Campylobacter showae CSUNSWCD, a genome-scale metabolic model of Campylobacter showae CSUNSWCD: 12 reactions and 10 genes.
The model file names no subsystems; reactions are grouped by the subsystem or pathway that their identifiers have in BiGG, VMH, KEGG or MetaCyc, so a group may be only a fragment of its pathway.

- D-Glycerate 2-phosphate <-> H2O + Phosphoenolpyruvate in the cytosol. Enolase (EC 4.2.1.11), encoded by WP_009497016.1.
- ADP + H+ + Phosphoenolpyruvate -> ATP + Pyruvate in the cytosol. Pyruvate kinase (EC 2.7.1.40), encoded by WP_009493463.1 or WP_009497070.1.
- L-Lactate + NAD+ <-> H+ + NADH + Pyruvate in the cytosol. L-lactate dehydrogenase (EC 1.1.1.27), no gene assigned.
- D-Fructose 1,6-bisphosphate <-> Dihydroxyacetone phosphate + Glyceraldehyde 3-phosphate in the cytosol. Fructose-bisphosphate aldolase (EC 4.1.2.13), encoded by WP_009496734.1.
- Dihydroxyacetone phosphate <-> Glyceraldehyde 3-phosphate in the cytosol. Triose-phosphate isomerase (EC 5.3.1.1), encoded by WP_009492764.1.
- Glyceraldehyde 3-phosphate + NAD+ + Phosphate <-> 3-Phospho-D-glyceroyl phosphate + H+ + NADH in the cytosol. Glyceraldehyde-3-phosphate dehydrogenase (EC 1.2.1.59), encoded by WP_009492762.1.
- 3-Phospho-D-glyceroyl phosphate + H+ + NADPH -> Glyceraldehyde 3-phosphate + NADP+ + Phosphate in the cytosol. Glyceraldehyde-3-phosphate dehydrogenase (NAD(P)+) (phosphorylating) (EC 1.2.1.59), encoded by WP_009492762.1.
- 3-Phospho-D-glycerate + ATP <-> 3-Phospho-D-glyceroyl phosphate + ADP in the cytosol. Phosphoglycerate kinase (EC 2.7.2.3), encoded by WP_009492763.1.
- D-Fructose 1,6-bisphosphate + H2O -> D-Fructose 6-phosphate + Phosphate in the cytosol. Fructose-bisphosphatase (EC 3.1.3.11), encoded by WP_009493740.1.
- D-Glucose 6-phosphate <-> D-Fructose 6-phosphate in the cytosol. Glucose-6-phosphate isomerase (EC 5.3.1.9), encoded by WP_009492939.1.
- ATP + D-Glucose -> ADP + D-Glucose 6-phosphate + H+ in the cytosol. Hexokinase (D-glucose:ATP) (EC 2.7.1.2), no gene assigned.
- D-Glycerate 2-phosphate <-> 3-Phospho-D-glycerate in the cytosol. Phosphoglycerate mutase (EC 5.4.2.12), encoded by WP_009492648.1.

Subsystem: Glycolysis / Gluconeogenesis